Vitamin B12 metabolism in Lachnoclostridium nov ERR2221145
Subsystem of AGORA2 Lachnoclostridium nov ERR2221145, a genome-scale metabolic model of Lachnoclostridium nov ERR2221145, version 2.01. It holds 24 reactions and 16 genes.
Reactions are grouped by the subsystem they have in other AGORA2 strains.

reaction | equation | compartment | EC | gene rule | PMID
Cobinamide adenyltransferase | ATP + Cobinamide + proton <=> Adenosyl cobinamide + triphosphate(5-) | cytoplasm | 2.5.1.17 | ERR2221145.contigs.RAST.CDS.462 or ERR2221145.contigs.RAST.CDS.1538 | -
Adenosyl cobinamide kinase | Adenosyl cobinamide + ATP => Adenosyl cobinamide phosphate + ADP + proton | cytoplasm | 2.7.1.156 | ERR2221145.contigs.RAST.CDS.5058 | -
Adenosyl cobinamide phosphate guanyltransferase | Adenosyl cobinamide phosphate + GTP + proton => Adenosine-GDP-cobinamide + Diphosphate | cytoplasm | 2.7.1.156 | ERR2221145.contigs.RAST.CDS.5058 | -
Adenosylcobalamin 5-phosphate synthase | Adenosine-GDP-cobinamide + N1-(alpha-D-ribosyl)-5,6-dimethylbenzimidazole => Adenosylcobalamin + GMP + proton | cytoplasm | 3.1.3.73 | ERR2221145.contigs.RAST.CDS.5059 | -
Adenosyl cobinamide kinase (GTP) | Adenosyl cobinamide + GTP => Adenosyl cobinamide phosphate + GDP + proton | cytoplasm | 2.7.1.156 | ERR2221145.contigs.RAST.CDS.5058 | -
precorrin-4 C11-methyltransferase | S-Adenosyl-L-methionine + cobalt-precorrin 4 => S-Adenosyl-L-homocysteine + cobalt-precorrin 5 + proton | cytoplasm | 2.1.1.133 | ERR2221145.contigs.RAST.CDS.5053 | -
S adenosyl L methionine precorrin 1 C methyltransferase | S-Adenosyl-L-methionine + Precorrin 1 <=> S-Adenosyl-L-homocysteine + dihydrosirohydrochlorin | cytoplasm | - | ERR2221145.contigs.RAST.CDS.6060 or ERR2221145.contigs.RAST.CDS.6058 | -
S adenosyl L methionine uroporphyrinogen III C methyltransferase | S-Adenosyl-L-methionine + Uroporphyrinogen III <=> S-Adenosyl-L-homocysteine + proton + Precorrin 1 | cytoplasm | - | ERR2221145.contigs.RAST.CDS.6058 or ERR2221145.contigs.RAST.CDS.6060 | -
precorrin-2 C20-methyltransferase | S-Adenosyl-L-methionine + dihydrosirohydrochlorin => S-Adenosyl-L-homocysteine + proton + Precorrin 3 A | cytoplasm | 2.1.1.130 | ERR2221145.contigs.RAST.CDS.3715 | -
precorrin-6Y C5,15-methyltransferase (decarboxylating) | 2 S-Adenosyl-L-methionine + cobalt-dihydro-precorrin 6 => 2 S-Adenosyl-L-homocysteine + Carbon dioxide + cobalt-precorrin 8 + proton | cytoplasm | 2.1.1.132 | ERR2221145.contigs.RAST.CDS.5055 | -
precorrin-8X methylmutase | cobalt-precorrin 8 <=> Cobyrinate | cytoplasm | 5.4.1.2 | ERR2221145.contigs.RAST.CDS.5064 | -
Oxygen Independent coproporphyrinogen-III oxidase | 2 S-Adenosyl-L-methionine + Coproporphyrinogen III => 2 Carbon dioxide + 2 5-Deoxyadenosine + 2 L-methionine + Protoporphyrinogen IX | cytoplasm | 1.3.99.22 | - | -
cob(I)yrinic acid a,c-diamide adenosyltransferase | ATP + Cob(I)yrinate a,c diamide + proton => Adenosyl cobyrinate diamide + triphosphate(5-) | cytoplasm | 2.5.1.17 | ERR2221145.contigs.RAST.CDS.1538 or ERR2221145.contigs.RAST.CDS.462 | -
adenosylcobyric acid synthase (glutamine-hydrolysing) | Adenosyl cobyrinate diamide + 4 ATP + 4 L-glutamine + 4 Water => adenosyl-cobyric acid + 4 ADP + 4 L-glutamate + 4 proton + 4 hydrogenphosphate | cytoplasm | 6.3.5.10 | ERR2221145.contigs.RAST.CDS.5063 | -
adenosylcobinamide-phosphate synthase | adenosyl-cobyric acid + 1-Aminopropan-2-ol + ATP => Adenosyl cobinamide + ADP + proton + hydrogenphosphate | cytoplasm | 6.3.1.10 | ERR2221145.contigs.RAST.CDS.5061 | -
adenosylcobinamide-phosphate synthase | adenosyl-cobyric acid + D-1-Aminopropan-2-ol O-phosphate + ATP => Adenosyl cobinamide phosphate + ADP + proton + hydrogenphosphate | cytoplasm | 6.3.1.10 | ERR2221145.contigs.RAST.CDS.5061 | -
precorrin-4 C11-methyltransferase | S-Adenosyl-L-methionine + Precorrin 4 => S-Adenosyl-L-homocysteine + proton + Precorrin 5 | cytoplasm | 2.1.1.133 | ERR2221145.contigs.RAST.CDS.5053 | -
precorrin-6Y C5,15-methyltransferase (decarboxylating) | 2 S-Adenosyl-L-methionine + Precorrin 6B => 2 S-Adenosyl-L-homocysteine + Carbon dioxide + 2 proton + Precorrin 8 | cytoplasm | 2.1.1.132 | ERR2221145.contigs.RAST.CDS.5055 or ERR2221145.contigs.RAST.CDS.5055 | -
precorrin-8X methylmutase | proton + Precorrin 8 => Hydrogenobyrinate | cytoplasm | 5.4.1.2 | ERR2221145.contigs.RAST.CDS.5064 | -
alpha-ribazole 5-phosphate phosphatase | N1-(5-Phospho-alpha-D-ribosyl)-5,6-dimethylbenzimidazole + Water => hydrogenphosphate + N1-(alpha-D-ribosyl)-5,6-dimethylbenzimidazole | cytoplasm | 3.1.3.- | ERR2221145.contigs.RAST.CDS.6021 | -
sirohydrochlorin cobaltochelatase, irreversible | Co2+ + sirohydrochlorin => cobalt-precorrin 2 + proton | cytoplasm | 4.99.1.3 | ERR2221145.contigs.RAST.CDS.3722 or ERR2221145.contigs.RAST.CDS.3721 | -
precorrin-2 C20-methyltransferase | S-Adenosyl-L-methionine + cobalt-precorrin 2 => S-Adenosyl-L-homocysteine + cobalt-precorrin 3 + proton | cytoplasm | 2.1.1.130 | ERR2221145.contigs.RAST.CDS.3715 | -
sirohydrochlorin ferrochelatase | Fe2+ + sirohydrochlorin => 3 proton + Siroheme | cytoplasm | 2.1.1.107, 1.3.1.76, 4.99.1.4 | ERR2221145.contigs.RAST.CDS.6058 or ERR2221145.contigs.RAST.CDS.3722 | -
threonine-phosphate decarboxylase | proton + L-Threonine O-3-phosphate => D-1-Aminopropan-2-ol O-phosphate + Carbon dioxide | cytoplasm | 4.1.1.81 | ERR2221145.contigs.RAST.CDS.5062 | -